# Biosynthesis of amino acids - Oenococcus sp. UCMA 16435
KEGG pathway oen01230
Organism: Oenococcus sp. UCMA 16435 (Prokaryotes > Bacteria > Bacilli > Oenococcus)
Genes are placed on KEGG's reference pathway by orthology. The organism may not use every step.
Class: Pathway map

Tryptophan biosynthesis, chorismate => tryptophan (module M00023, complete in this genome)
Step 1: Chorismate => Anthranilate. Chorismate + Ammonia <=> Anthranilate + Pyruvate + H2O (R00985, EC 4.1.3.27). Catalysed by anthranilate synthase component I: DSM07_00425; anthranilate synthase component II: DSM07_00430. Alternatively: Chorismate + L-Glutamine <=> Anthranilate + Pyruvate + L-Glutamate (R00986, EC 4.1.3.27). Catalysed by anthranilate synthase component I: DSM07_00425; anthranilate synthase component II: DSM07_00430.
Step 2: Anthranilate => N-(5-Phospho-D-ribosyl)anthranilate. N-(5-Phospho-D-ribosyl)anthranilate + Diphosphate <=> Anthranilate + 5-Phospho-alpha-D-ribose 1-diphosphate (R01073, EC 2.4.2.18). Catalysed by anthranilate phosphoribosyltransferase: trpD (DSM07_00380).
Step 3: N-(5-Phospho-D-ribosyl)anthranilate <=> 1-(2-Carboxyphenylamino)-1-deoxy-D-ribulose 5-phosphate (R03509, EC 5.3.1.24). Catalysed by phosphoribosylanthranilate isomerase: DSM07_00390.
Step 4: 1-(2-Carboxyphenylamino)-1-deoxy-D-ribulose 5-phosphate => Indoleglycerol phosphate. 1-(2-Carboxyphenylamino)-1-deoxy-D-ribulose 5-phosphate <=> Indoleglycerol phosphate + CO2 + H2O (R03508, EC 4.1.1.48). Catalysed by indole-3-glycerol phosphate synthase: trpC (DSM07_00385).
Step 5: Indoleglycerol phosphate => L-Tryptophan. L-Serine + Indoleglycerol phosphate <=> L-Tryptophan + D-Glyceraldehyde 3-phosphate + H2O (R02722, EC 4.2.1.20). Catalysed by tryptophan synthase alpha chain: DSM07_00400; tryptophan synthase beta chain: trpB (DSM07_00395).

Glycolysis, core module involving three-carbon compounds (module M00002, complete in this genome)
Step 1: Glycerone phosphate <=> D-Glyceraldehyde 3-phosphate. D-Glyceraldehyde 3-phosphate <=> Glycerone phosphate (R01015, EC 5.3.1.1). Catalysed by triosephosphate isomerase (TIM): DSM07_04195.
Step 2: D-Glyceraldehyde 3-phosphate <=> 3-Phospho-D-glyceroyl phosphate. D-Glyceraldehyde 3-phosphate + Orthophosphate + NAD+ <=> 3-Phospho-D-glyceroyl phosphate + NADH + H+ (R01061, EC 1.2.1.12). Catalysed by glyceraldehyde 3-phosphate dehydrogenase (phosphorylating): gap (DSM07_07530).
Step 3: 3-Phospho-D-glyceroyl phosphate <=> 3-Phospho-D-glycerate. ATP + 3-Phospho-D-glycerate <=> ADP + 3-Phospho-D-glyceroyl phosphate (R01512, EC 2.7.2.3). Catalysed by phosphoglycerate kinase: DSM07_08900.
Step 4: 3-Phospho-D-glycerate <=> 2-Phospho-D-glycerate. 2-Phospho-D-glycerate <=> 3-Phospho-D-glycerate (R01518, EC 5.4.2.11). Catalysed by 2,3-bisphosphoglycerate-dependent phosphoglycerate mutase: DSM07_04735, gpmA (DSM07_06110), DSM07_07065.
Step 5: 2-Phospho-D-glycerate <=> Phosphoenolpyruvate. 2-Phospho-D-glycerate <=> Phosphoenolpyruvate + H2O (R00658, EC 4.2.1.11). Catalysed by enolase 1/2/3: eno (DSM07_04185).
Step 6: Phosphoenolpyruvate => Pyruvate. ATP + Pyruvate <=> ADP + Phosphoenolpyruvate (R00200, EC 2.7.1.40). Catalysed by pyruvate kinase: pyk (DSM07_00895).

Threonine biosynthesis, aspartate => homoserine => threonine (module M00018, complete in this genome)
Step 1: L-Aspartate => 4-Phospho-L-aspartate. ATP + L-Aspartate <=> ADP + 4-Phospho-L-aspartate (R00480, EC 2.7.2.4). Catalysed by aspartate kinase: DSM07_03655.
Step 2: 4-Phospho-L-aspartate => L-Aspartate 4-semialdehyde. L-Aspartate 4-semialdehyde + Orthophosphate + NADP+ <=> 4-Phospho-L-aspartate + NADPH + H+ (R02291, EC 1.2.1.11). Catalysed by aspartate-semialdehyde dehydrogenase: DSM07_02070.
Step 3: L-Aspartate 4-semialdehyde => L-Homoserine. L-Homoserine + NAD+ <=> L-Aspartate 4-semialdehyde + NADH + H+ (R01773, EC 1.1.1.3). Catalysed by homoserine dehydrogenase: DSM07_03665. Alternatively: L-Homoserine + NADP+ <=> L-Aspartate 4-semialdehyde + NADPH + H+ (R01775, EC 1.1.1.3). Catalysed by homoserine dehydrogenase: DSM07_03665.
Step 4: L-Homoserine => O-Phospho-L-homoserine. ATP + L-Homoserine <=> ADP + O-Phospho-L-homoserine (R01771, EC 2.7.1.39). Catalysed by homoserine kinase: DSM07_03670.
Step 5: O-Phospho-L-homoserine => L-Threonine. O-Phospho-L-homoserine + H2O <=> L-Threonine + Orthophosphate (R01466, EC 4.2.3.1). Catalysed by threonine synthase: DSM07_03660.

Proline biosynthesis, glutamate => proline (module M00015, complete in this genome)
Step 1: L-Glutamate => L-Glutamyl 5-phosphate. ATP + L-Glutamate <=> ADP + L-Glutamyl 5-phosphate (R00239, EC 2.7.2.11). Catalysed by glutamate 5-kinase: proB (DSM07_01155).
Step 2: L-Glutamyl 5-phosphate => L-Glutamate 5-semialdehyde. L-Glutamate 5-semialdehyde + Orthophosphate + NADP+ <=> L-Glutamyl 5-phosphate + NADPH + H+ (R03313, EC 1.2.1.41). Catalysed by glutamate-5-semialdehyde dehydrogenase: DSM07_01150.
Step 3: L-Glutamate 5-semialdehyde => (S)-1-Pyrroline-5-carboxylate. L-Glutamate 5-semialdehyde <=> (S)-1-Pyrroline-5-carboxylate + H2O (R03314). Non-enzymatic.
Step 4: (S)-1-Pyrroline-5-carboxylate => L-Proline. L-Proline + NADP+ <=> (S)-1-Pyrroline-5-carboxylate + NADPH + H+ (R01251, EC 1.5.1.2). Catalysed by pyrroline-5-carboxylate reductase: proC (DSM07_01160).

Pentose phosphate pathway, archaea, fructose-6P => ribose-5P (module M00580, complete in this genome)
Step 1: D-Fructose 6-phosphate <=> D-arabino-Hex-3-ulose 6-phosphate. D-arabino-Hex-3-ulose 6-phosphate <=> D-Fructose 6-phosphate (R05339, EC 5.3.1.27). Catalysed by 6-phospho-3-hexuloisomerase: hxlB (DSM07_06155).
Step 2: D-arabino-Hex-3-ulose 6-phosphate <=> D-Ribulose 5-phosphate. D-Ribulose 5-phosphate + Formaldehyde <=> D-arabino-Hex-3-ulose 6-phosphate (R05338, EC 4.1.2.43). Catalysed by 3-hexulose-6-phosphate synthase: DSM07_06150.
Step 3: D-Ribulose 5-phosphate <=> D-Ribose 5-phosphate. D-Ribose 5-phosphate <=> D-Ribulose 5-phosphate (R01056, EC 5.3.1.6). Catalysed by ribose 5-phosphate isomerase A: rpiA (DSM07_03980), rpiA (DSM07_06285).

Cysteine biosynthesis, serine => cysteine (module M00021, complete in this genome)
Step 1: L-Serine => O-Acetyl-L-serine. L-Serine + Acetyl-CoA <=> O-Acetyl-L-serine + CoA (R00586, EC 2.3.1.30). Catalysed by serine O-acetyltransferase: DSM07_04795.
Step 2: O-Acetyl-L-serine + Hydrogen sulfide => L-Cysteine. O-Acetyl-L-serine + Hydrogen sulfide <=> L-Cysteine + Acetate (R00897, EC 2.5.1.47). Catalysed by cysteine synthase: DSM07_04805.

Valine/isoleucine biosynthesis, pyruvate => valine / 2-oxobutanoate => isoleucine (module M00019, partly present)
Step 1: Pyruvate => (S)-2-Acetolactate. (S)-2-Acetolactate + CO2 <=> 2 Pyruvate (R00226, EC 2.2.1.6). Catalysed by acetolactate synthase I/II/III large subunit: ilvB (DSM07_00585), alsS (DSM07_04480).
Step 2: (S)-2-Acetolactate <=> 3-Hydroxy-3-methyl-2-oxobutanoic acid (R05071, EC 1.1.1.86). Catalysed by ketol-acid reductoisomerase: ilvC (DSM07_00580).
Step 3: 3-Hydroxy-3-methyl-2-oxobutanoic acid => (R)-2,3-Dihydroxy-3-methylbutanoate. (R)-2,3-Dihydroxy-3-methylbutanoate + NADP+ <=> 3-Hydroxy-3-methyl-2-oxobutanoic acid + NADPH + H+ (R04440, EC 1.1.1.86). Catalysed by ketol-acid reductoisomerase: ilvC.
  Alternative to steps 2-3: (S)-2-Acetolactate => (R)-2,3-Dihydroxy-3-methylbutanoate. (R)-2,3-Dihydroxy-3-methylbutanoate + NADP+ <=> (S)-2-Acetolactate + NADPH + H+ (R04439, EC 1.1.1.86). Catalysed by ketol-acid reductoisomerase: ilvC.
Step 4: (R)-2,3-Dihydroxy-3-methylbutanoate => 3-Methyl-2-oxobutanoic acid. (R)-2,3-Dihydroxy-3-methylbutanoate <=> 3-Methyl-2-oxobutanoic acid + H2O (R04441, EC 4.2.1.9). Catalysed by dihydroxy-acid dehydratase: ilvD (DSM07_02350).
Step 5: 3-Methyl-2-oxobutanoic acid <=> L-Valine. L-Valine + 2-Oxoglutarate <=> 3-Methyl-2-oxobutanoic acid + L-Glutamate (R01214, EC 2.6.1.42). Catalysed by branched-chain amino acid aminotransferase: DSM07_09380.
Step 6: New starting compound: 2-Oxobutanoate => (S)-2-Aceto-2-hydroxybutanoate. Pyruvate + 2-Oxobutanoate <=> (S)-2-Aceto-2-hydroxybutanoate + CO2 (R08648, EC 2.2.1.6). Catalysed by acetolactate synthase I/II/III large subunit: ilvB, alsS.
Step 7: (S)-2-Aceto-2-hydroxybutanoate <=> (R)-3-Hydroxy-3-methyl-2-oxopentanoate (R05069, EC 1.1.1.86). Catalysed by ketol-acid reductoisomerase: ilvC.
Step 8: (R)-3-Hydroxy-3-methyl-2-oxopentanoate => (R)-2,3-Dihydroxy-3-methylpentanoate. (R)-2,3-Dihydroxy-3-methylpentanoate + NADP+ <=> (R)-3-Hydroxy-3-methyl-2-oxopentanoate + NADPH + H+ (R05068, EC 1.1.1.86). Catalysed by ketol-acid reductoisomerase: ilvC.
Step 9: (R)-2,3-Dihydroxy-3-methylpentanoate => (S)-3-Methyl-2-oxopentanoic acid. (R)-2,3-Dihydroxy-3-methylpentanoate <=> (S)-3-Methyl-2-oxopentanoic acid + H2O (R05070, EC 4.2.1.9). Catalysed by dihydroxy-acid dehydratase: ilvD.
Step 10: (S)-3-Methyl-2-oxopentanoic acid <=> L-Isoleucine. L-Isoleucine + 2-Oxoglutarate <=> (S)-3-Methyl-2-oxopentanoic acid + L-Glutamate (R02199, EC 2.6.1.42). Catalysed by branched-chain amino acid aminotransferase: DSM07_09380.

Lysine biosynthesis, succinyl-DAP pathway, aspartate => lysine (module M00016, partly present)
Step 1: L-Aspartate => 4-Phospho-L-aspartate. Reaction R00480 (DSM07_03655), as in step 1 of module M00018.
Step 2: 4-Phospho-L-aspartate => L-Aspartate 4-semialdehyde. Reaction R02291 (DSM07_02070), as in step 2 of module M00018.
Step 3: L-Aspartate 4-semialdehyde => (2S,4S)-4-Hydroxy-2,3,4,5-tetrahydrodipicolinate. L-Aspartate 4-semialdehyde + Pyruvate <=> (2S,4S)-4-Hydroxy-2,3,4,5-tetrahydrodipicolinate + H2O (R10147, EC 4.3.3.7). Catalysed by 4-hydroxy-tetrahydrodipicolinate synthase: dapA (DSM07_02080).
Step 4: (2S,4S)-4-Hydroxy-2,3,4,5-tetrahydrodipicolinate => 2,3,4,5-Tetrahydrodipicolinate. 2,3,4,5-Tetrahydrodipicolinate + NAD+ + H2O <=> (2S,4S)-4-Hydroxy-2,3,4,5-tetrahydrodipicolinate + NADH + H+ (R04198, EC 1.17.1.8). Catalysed by 4-hydroxy-tetrahydrodipicolinate reductase: dapB (DSM07_02075). Alternatively: 2,3,4,5-Tetrahydrodipicolinate + NADP+ + H2O <=> (2S,4S)-4-Hydroxy-2,3,4,5-tetrahydrodipicolinate + NADPH + H+ (R04199, EC 1.17.1.8). Catalysed by 4-hydroxy-tetrahydrodipicolinate reductase: dapB.
Step 5: 2,3,4,5-Tetrahydrodipicolinate => N-Succinyl-2-L-amino-6-oxoheptanedioate. Succinyl-CoA + 2,3,4,5-Tetrahydrodipicolinate + H2O <=> CoA + N-Succinyl-2-L-amino-6-oxoheptanedioate (R04365, EC 2.3.1.117). Catalysed by 2,3,4,5-tetrahydropyridine-2,6-dicarboxylate N-succinyltransferase: dapD (DSM07_02090).
Step 6: N-Succinyl-2-L-amino-6-oxoheptanedioate => N-Succinyl-LL-2,6-diaminoheptanedioate. N-Succinyl-LL-2,6-diaminoheptanedioate + 2-Oxoglutarate <=> N-Succinyl-2-L-amino-6-oxoheptanedioate + L-Glutamate (R04475, EC 2.6.1.17). Catalysed by acetylornithine/N-succinyldiaminopimelate aminotransferase: DSM07_06645.
Step 7: N-Succinyl-LL-2,6-diaminoheptanedioate => LL-2,6-Diaminoheptanedioate. N-Succinyl-LL-2,6-diaminoheptanedioate + H2O <=> Succinate + LL-2,6-Diaminoheptanedioate (R02734, EC 3.5.1.18). Catalysed by succinyl-diaminopimelate desuccinylase: DSM07_00945.
Step 8: LL-2,6-Diaminoheptanedioate => meso-2,6-Diaminoheptanedioate. Reaction R02735. No gene is listed for this step.
Step 9: meso-2,6-Diaminoheptanedioate => L-Lysine. meso-2,6-Diaminoheptanedioate <=> L-Lysine + CO2 (R00451, EC 4.1.1.20). Catalysed by diaminopimelate decarboxylase: lysA (DSM07_02095).

Histidine biosynthesis, PRPP => histidine (module M00026, partly present)
Step 1: 5-Phospho-alpha-D-ribose 1-diphosphate => 1-(5-Phospho-D-ribosyl)-ATP. 1-(5-Phospho-D-ribosyl)-ATP + Diphosphate <=> ATP + 5-Phospho-alpha-D-ribose 1-diphosphate (R01071, EC 2.4.2.17). Catalysed by ATP phosphoribosyltransferase: DSM07_00785; ATP phosphoribosyltransferase regulatory subunit: DSM07_00790.
Step 2: 1-(5-Phospho-D-ribosyl)-ATP => Phosphoribosyl-AMP. 1-(5-Phospho-D-ribosyl)-ATP + H2O <=> Phosphoribosyl-AMP + Diphosphate (R04035, EC 3.6.1.31). Catalysed by phosphoribosyl-ATP pyrophosphohydrolase: hisE (DSM07_00750).
Step 3: Phosphoribosyl-AMP => 5-(5-Phospho-D-ribosylaminoformimino)-1-(5-phosphoribosyl)-imidazole-4-carboxamide. Phosphoribosyl-AMP + H2O <=> 5-(5-Phospho-D-ribosylaminoformimino)-1-(5-phosphoribosyl)-imidazole-4-carboxamide (R04037, EC 3.5.4.19). Catalysed by phosphoribosyl-AMP cyclohydrolase: hisI (DSM07_00755).
Step 4: 5-(5-Phospho-D-ribosylaminoformimino)-1-(5-phosphoribosyl)-imidazole-4-carboxamide <=> N-(5'-Phospho-D-1'-ribulosylformimino)-5-amino-1-(5''-phospho-D-ribosyl)-4-imidazolecarboxamide (R04640, EC 5.3.1.16). Catalysed by phosphoribosylformimino-5-aminoimidazole carboxamide ribotide isomerase: hisA (DSM07_00765).
Step 5: N-(5'-Phospho-D-1'-ribulosylformimino)-5-amino-1-(5''-phospho-D-ribosyl)-4-imidazolecarboxamide => D-erythro-1-(Imidazol-4-yl)glycerol 3-phosphate. N-(5'-Phospho-D-1'-ribulosylformimino)-5-amino-1-(5''-phospho-D-ribosyl)-4-imidazolecarboxamide + L-Glutamine <=> D-erythro-1-(Imidazol-4-yl)glycerol 3-phosphate + 1-(5'-Phosphoribosyl)-5-amino-4-imidazolecarboxamide + L-Glutamate (R04558, EC 4.3.2.10). Catalysed by imidazole glycerol-phosphate synthase subunit HisF: hisF (DSM07_00760); imidazole glycerol-phosphate synthase subunit HisH: hisH (DSM07_00770).
Step 6: D-erythro-1-(Imidazol-4-yl)glycerol 3-phosphate => 3-(Imidazol-4-yl)-2-oxopropyl phosphate. D-erythro-1-(Imidazol-4-yl)glycerol 3-phosphate <=> 3-(Imidazol-4-yl)-2-oxopropyl phosphate + H2O (R03457, EC 4.2.1.19). Catalysed by imidazoleglycerol-phosphate dehydratase: hisB (DSM07_00775).
Step 7: 3-(Imidazol-4-yl)-2-oxopropyl phosphate => L-Histidinol phosphate. L-Histidinol phosphate + 2-Oxoglutarate <=> 3-(Imidazol-4-yl)-2-oxopropyl phosphate + L-Glutamate (R03243, EC 2.6.1.9). Catalysed by histidinol-phosphate aminotransferase: hisC (DSM07_00745).
Step 8: L-Histidinol phosphate => L-Histidinol. L-Histidinol phosphate + H2O <=> L-Histidinol + Orthophosphate (R03013, EC 3.1.3.15). Catalysed by histidinol-phosphatase (PHP family): hisJ (DSM07_00795).
Step 9: L-Histidinol => L-Histidinal. Reaction R03012. No gene is listed for this step.
Step 10: L-Histidinal => L-Histidine. Reaction R01163. No gene is listed for this step.

Lysine biosynthesis, acetyl-DAP pathway, aspartate => lysine (module M00525, partly present)
Step 1: L-Aspartate => 4-Phospho-L-aspartate. Reaction R00480 (DSM07_03655), as in step 1 of module M00018.
Step 2: 4-Phospho-L-aspartate => L-Aspartate 4-semialdehyde. Reaction R02291 (DSM07_02070), as in step 2 of module M00018.
Step 3: L-Aspartate 4-semialdehyde => (2S,4S)-4-Hydroxy-2,3,4,5-tetrahydrodipicolinate. Reaction R10147 (dapA), as in step 3 of module M00016.
Step 4: (2S,4S)-4-Hydroxy-2,3,4,5-tetrahydrodipicolinate => 2,3,4,5-Tetrahydrodipicolinate. Reaction R04198 (dapB), as in step 4 of module M00016. Alternatively: Reaction R04199 (dapB), as in step 4 of module M00016.
Step 5: 2,3,4,5-Tetrahydrodipicolinate => N-Acetyl-L-2-amino-6-oxopimelate. Reaction R04364. No gene is listed for this step.
Step 6: N-Acetyl-L-2-amino-6-oxopimelate => N6-Acetyl-LL-2,6-diaminoheptanedioate. N6-Acetyl-LL-2,6-diaminoheptanedioate + 2-Oxoglutarate <=> N-Acetyl-L-2-amino-6-oxopimelate + L-Glutamate (R04467, EC 2.6.1.-). Catalysed by aminotransferase: DSM07_01510, DSM07_01515, DSM07_02065, DSM07_07175.
Step 7: N6-Acetyl-LL-2,6-diaminoheptanedioate => LL-2,6-Diaminoheptanedioate. N6-Acetyl-LL-2,6-diaminoheptanedioate + H2O <=> Acetate + LL-2,6-Diaminoheptanedioate (R02733, EC 3.5.1.47). Catalysed by N-acetyldiaminopimelate deacetylase: DSM07_02085.
Step 8: LL-2,6-Diaminoheptanedioate => meso-2,6-Diaminoheptanedioate. Reaction R02735. No gene is listed for this step.
Step 9: meso-2,6-Diaminoheptanedioate => L-Lysine. Reaction R00451 (lysA), as in step 9 of module M00016.

Methionine biosynthesis, aspartate => homoserine => methionine (module M00017, partly present)
Step 1: L-Aspartate => 4-Phospho-L-aspartate. Reaction R00480 (DSM07_03655), as in step 1 of module M00018.
Step 2: 4-Phospho-L-aspartate => L-Aspartate 4-semialdehyde. Reaction R02291 (DSM07_02070), as in step 2 of module M00018.
Step 3: L-Aspartate 4-semialdehyde => L-Homoserine. Reaction R01773 (DSM07_03665), as in step 3 of module M00018. Alternatively: Reaction R01775 (DSM07_03665), as in step 3 of module M00018.
Step 4: L-Homoserine => O-Succinyl-L-homoserine. Succinyl-CoA + L-Homoserine <=> CoA + O-Succinyl-L-homoserine (R01777, EC 2.3.1.46). Catalysed by homoserine O-succinyltransferase/O-acetyltransferase: DSM07_02115.
Step 5: O-Succinyl-L-homoserine => L-Cystathionine. O-Succinyl-L-homoserine + L-Cysteine <=> L-Cystathionine + Succinate (R03260, EC 2.5.1.48). Catalysed by cystathionine gamma-synthase: DSM07_02125.
Step 6: From the product of step 3: L-Homoserine => O-Phospho-L-homoserine. Reaction R01771 (DSM07_03670), as in step 4 of module M00018.
Step 7: O-Phospho-L-homoserine => L-Cystathionine. Reaction R13363. No gene is listed for this step.
Step 8: L-Cystathionine => L-Homocysteine. L-Cystathionine + H2O <=> L-Homocysteine + Ammonia + Pyruvate (R01286, EC 4.4.1.13). Catalysed by cysteine-S-conjugate beta-lyase: DSM07_02120, DSM07_04800.
Step 9: L-Homocysteine => L-Methionine. Reaction R00946 or R04405. No gene is listed for this step.

Pentose phosphate pathway, non-oxidative phase, fructose-6P => ribose-5P (module M00007, partly present)
Step 1: D-Fructose 6-phosphate + D-Glyceraldehyde 3-phosphate <=> D-Erythrose 4-phosphate + D-Xylulose 5-phosphate (R01067, EC 2.2.1.1). Catalysed by transketolase: tkt (DSM07_03235).
Step 2: D-Erythrose 4-phosphate + D-Fructose 6-phosphate <=> Sedoheptulose 7-phosphate + D-Glyceraldehyde 3-phosphate. Reaction R08575. No gene is listed for this step.
Step 3: Sedoheptulose 7-phosphate + D-Glyceraldehyde 3-phosphate <=> D-Ribose 5-phosphate + D-Xylulose 5-phosphate (R01641, EC 2.2.1.1). Catalysed by transketolase: tkt.
Step 4: D-Xylulose 5-phosphate <=> D-Ribulose 5-phosphate. D-Ribulose 5-phosphate <=> D-Xylulose 5-phosphate (R01529, EC 5.1.3.1). Catalysed by ribulose-phosphate 3-epimerase: rpe (DSM07_02000).
Step 5: D-Ribulose 5-phosphate <=> D-Ribose 5-phosphate. Reaction R01056 (rpiA), as in step 3 of module M00580.

Arginine biosynthesis, glutamate => acetylcitrulline => arginine (module M00845, partly present)
Step 1: L-Glutamate => N-Acetyl-L-glutamate. Reaction R00259. No gene is listed for this step.
Step 2: N-Acetyl-L-glutamate => N-Acetyl-L-glutamate 5-phosphate. Reaction R02649. No gene is listed for this step.
Step 3: N-Acetyl-L-glutamate 5-phosphate => N-Acetyl-L-glutamate 5-semialdehyde. N-Acetyl-L-glutamate 5-semialdehyde + Orthophosphate + NADP+ <=> N-Acetyl-L-glutamate 5-phosphate + NADPH + H+ (R03443, EC 1.2.1.38). Catalysed by N-acetyl-gamma-glutamyl-phosphate reductase: DSM07_06635.
Step 4: N-Acetyl-L-glutamate 5-semialdehyde => N-Acetylornithine. N-Acetylornithine + 2-Oxoglutarate <=> N-Acetyl-L-glutamate 5-semialdehyde + L-Glutamate (R02283, EC 2.6.1.11). Catalysed by acetylornithine/N-succinyldiaminopimelate aminotransferase: DSM07_06645.
Step 5: N-Acetylornithine + Carbamoyl phosphate => N-Acetyl-L-citrulline. Reaction R07245. No gene is listed for this step.
Step 6: N-Acetyl-L-citrulline => L-Citrulline. Reaction R09107. No gene is listed for this step.
Step 7: L-Citrulline + L-Aspartate => N-(L-Arginino)succinate. ATP + L-Citrulline + L-Aspartate <=> AMP + Diphosphate + N-(L-Arginino)succinate (R01954, EC 6.3.4.5). Catalysed by argininosuccinate synthase: DSM07_01195.
Step 8: N-(L-Arginino)succinate => L-Arginine + Fumarate. N-(L-Arginino)succinate <=> Fumarate + L-Arginine (R01086, EC 4.3.2.1). Catalysed by argininosuccinate lyase: argH (DSM07_01190).

Isoleucine biosynthesis, pyruvate => 2-oxobutanoate (module M00535, partly present)
Step 1: Pyruvate => (R)-2-Methylmalate. Reaction R07399. No gene is listed for this step.
Step 2: (R)-2-Methylmalate => 2-Methylmaleate. (R)-2-Methylmalate <=> 2-Methylmaleate + H2O (R03896, EC 4.2.1.35). Catalysed by 3-isopropylmalate/(R)-2-methylmalate dehydratase large subunit: leuC (DSM07_04580); 3-isopropylmalate/(R)-2-methylmalate dehydratase small subunit: leuD (DSM07_04585).
Step 3: 2-Methylmaleate => D-erythro-3-Methylmalate. 2-Methylmaleate + H2O <=> D-erythro-3-Methylmalate (R03898, EC 4.2.1.35). Catalysed by 3-isopropylmalate/(R)-2-methylmalate dehydratase large subunit: leuC; 3-isopropylmalate/(R)-2-methylmalate dehydratase small subunit: leuD.
Step 4: D-erythro-3-Methylmalate => 2-Oxobutanoate. 2-Oxobutanoate + CO2 + NADH + H+ <=> D-erythro-3-Methylmalate + NAD+ (R00994, EC 1.1.1.85). Catalysed by 3-isopropylmalate dehydrogenase: leuB (DSM07_04575).

Cysteine biosynthesis, methionine => cysteine (module M00609, partly present)
Step 1: L-Methionine => S-Adenosyl-L-methionine. Orthophosphate + Diphosphate + S-Adenosyl-L-methionine <=> ATP + L-Methionine + H2O (R00177, EC 2.5.1.6). Catalysed by S-adenosylmethionine synthetase: DSM07_01790.
Step 2: S-Adenosyl-L-methionine => S-Adenosyl-L-homocysteine. Reaction R10404. No gene is listed for this step.
Step 3: S-Adenosyl-L-homocysteine => S-Ribosyl-L-homocysteine. S-Adenosyl-L-homocysteine + H2O <=> S-Ribosyl-L-homocysteine + Adenine (R00194, EC 3.2.2.9). Catalysed by adenosylhomocysteine nucleosidase: DSM07_00125.
Step 4: S-Ribosyl-L-homocysteine => L-Homocysteine. S-Ribosyl-L-homocysteine <=> (S)-4,5-Dihydroxypentane-2,3-dione + L-Homocysteine (R01291, EC 4.4.1.21). Catalysed by S-ribosylhomocysteine lyase: DSM07_03745.
Step 5: L-Homocysteine => L-Cystathionine. Reaction R10305. No gene is listed for this step.
Step 6: L-Cystathionine => L-Cysteine. Reaction R01001. No gene is listed for this step.

Further reactions
  Shikimate => Shikimate 3-phosphate. ATP + Shikimate <=> ADP + Shikimate 3-phosphate (R02412, EC 2.7.1.71). Catalysed by shikimate kinase: DSM07_00420, DSM07_06255.
  Shikimate 3-phosphate => 5-O-(1-Carboxyvinyl)-3-phosphoshikimate. Phosphoenolpyruvate + Shikimate 3-phosphate <=> Orthophosphate + 5-O-(1-Carboxyvinyl)-3-phosphoshikimate (R03460, EC 2.5.1.19). Catalysed by 3-phosphoshikimate 1-carboxyvinyltransferase: aroA (DSM07_00415), aroA (DSM07_06250).
  5-O-(1-Carboxyvinyl)-3-phosphoshikimate => Chorismate. 5-O-(1-Carboxyvinyl)-3-phosphoshikimate <=> Chorismate + Orthophosphate (R01714, EC 4.2.3.5). Catalysed by chorismate synthase: aroC (DSM07_00410), aroC (DSM07_06240).
  L-Threonine => 2-Oxobutanoate. L-Threonine <=> 2-Oxobutanoate + Ammonia (R00996, EC 4.3.1.19). Catalysed by threonine dehydratase: ilvA (DSM07_00575).
  D-Fructose 1,6-bisphosphate <=> D-Glyceraldehyde 3-phosphate. D-Fructose 1,6-bisphosphate <=> Glycerone phosphate + D-Glyceraldehyde 3-phosphate (R01068, EC 4.1.2.13). Catalysed by fructose-bisphosphate aldolase, class II: fba (DSM07_01225).
  3-Phospho-D-glycerate <=> 3-Phosphonooxypyruvate. 3-Phospho-D-glycerate + NAD+ <=> 3-Phosphonooxypyruvate + NADH + H+ (R01513, EC 1.1.1.95). Catalysed by D-3-phosphoglycerate dehydrogenase / 2-oxoglutarate reductase: DSM07_04295.
  Phenylpyruvate => L-Phenylalanine. L-Phenylalanine + 2-Oxoglutarate <=> Phenylpyruvate + L-Glutamate (R00694, EC 2.6.1.9). Catalysed by histidinol-phosphate aminotransferase: hisC.
  Prephenate => 3-(4-Hydroxyphenyl)pyruvate. Prephenate + NAD+ <=> 3-(4-Hydroxyphenyl)pyruvate + CO2 + NADH + H+ (R01728, EC 1.3.1.12). Catalysed by prephenate dehydrogenase: DSM07_00560.
  3-(4-Hydroxyphenyl)pyruvate => L-Tyrosine. L-Tyrosine + 2-Oxoglutarate <=> 3-(4-Hydroxyphenyl)pyruvate + L-Glutamate (R00734, EC 2.6.1.9). Catalysed by histidinol-phosphate aminotransferase: hisC.
  D-Ribose 5-phosphate => 5-Phospho-alpha-D-ribose 1-diphosphate. ATP + D-Ribose 5-phosphate <=> AMP + 5-Phospho-alpha-D-ribose 1-diphosphate (R01049, EC 2.7.6.1). Catalysed by ribose-phosphate pyrophosphokinase: DSM07_06290.
  3-Methyl-2-oxobutanoic acid => alpha-Isopropylmalate. alpha-Isopropylmalate + CoA <=> Acetyl-CoA + 3-Methyl-2-oxobutanoic acid + H2O (R01213, EC 2.3.3.13). Catalysed by 2-isopropylmalate synthase: DSM07_04570.
  alpha-Isopropylmalate => (2R,3S)-3-Isopropylmalate. (2R,3S)-3-Isopropylmalate <=> alpha-Isopropylmalate (R10170, EC 4.2.1.33). Catalysed by 3-isopropylmalate/(R)-2-methylmalate dehydratase large subunit: leuC; 3-isopropylmalate/(R)-2-methylmalate dehydratase small subunit: leuD.
  (2R,3S)-3-Isopropylmalate => 4-Methyl-2-oxopentanoate. (2R,3S)-3-Isopropylmalate + NAD+ <=> 4-Methyl-2-oxopentanoate + CO2 + NADH + H+ (R10052, EC 1.1.1.85). Catalysed by 3-isopropylmalate dehydrogenase: leuB.
  L-Glutamate => L-Glutamine. ATP + L-Glutamate + Ammonia <=> ADP + Orthophosphate + L-Glutamine (R00253, EC 6.3.1.2). Catalysed by glutamine synthetase: glnA (DSM07_01130).
  Glycine <=> L-Serine. 5,10-Methylenetetrahydrofolate + Glycine + H2O <=> Tetrahydrofolate + L-Serine (R00945, EC 2.1.2.1). Catalysed by glycine hydroxymethyltransferase: DSM07_02060.
  L-Serine => Pyruvate. L-Serine <=> Pyruvate + Ammonia (R00220, EC 4.3.1.19). Catalysed by threonine dehydratase: ilvA.
  (S)-1-Pyrroline-5-carboxylate => L-Proline. L-Proline + NAD+ <=> (S)-1-Pyrroline-5-carboxylate + NADH + H+ (R01248, EC 1.5.1.2). Catalysed by pyrroline-5-carboxylate reductase: proC.
  O-Phospho-L-serine => L-Cysteine. O-Phospho-L-serine + Hydrogen sulfide <=> L-Cysteine + Orthophosphate (R07274, EC 2.5.1.47). Catalysed by cysteine synthase: DSM07_04805.
  L-Leucine <=> 4-Methyl-2-oxopentanoate. L-Leucine + 2-Oxoglutarate <=> 4-Methyl-2-oxopentanoate + L-Glutamate (R01090, EC 2.6.1.42). Catalysed by branched-chain amino acid aminotransferase: DSM07_09380.

Modules complete in this genome
  Cysteine biosynthesis, serine => cysteine (M00021)
  Tryptophan biosynthesis, chorismate => tryptophan (M00023)
  Glycolysis, core module involving three-carbon compounds (M00002)
  PRPP biosynthesis, ribose-5P => PRPP (M00005)
  Proline biosynthesis, glutamate => proline (M00015)
  Threonine biosynthesis, aspartate => homoserine => threonine (M00018)
  Pentose phosphate pathway, archaea, fructose-6P => ribose-5P (M00580)
  Leucine biosynthesis, 2-oxoisovalerate => 2-oxoisocaproate (M00432)
